KBase model GCF_000340435.2: Glycerophospholipid metabolism
Organism: Mycobacterium haemophilum DSM 44634
100 reactions and 22 genes.
The model file names no subsystems; reactions are grouped by the subsystem or pathway that their identifiers have in BiGG, VMH, KEGG or MetaCyc, so a group may be only a fragment of its pathway.

- H2O + 1-Acyl-sn-glycero-3-phosphoethanolamine hexadec-9-enoyl <=> H+ + Glycerophosphoethanolamine + hexadecenoate in the cytosol. Lysophospholipase L1 (2-acylglycerophosphoethanolamine, n-C16:1) (periplasm) (EC 3.1.1.5), encoded by B586_RS01145.
- H2O + 2-Acyl-sn-glycero-3-phosphoethanolamine dodecanoyl <=> H+ + Glycerophosphoethanolamine + ddca in the cytosol. Lysophospholipase L2 (2-acylglycerophosphoethanolamine, n-C12:0) (EC 3.1.1.5), encoded by B586_RS01145.
- H2O + L-2-Lysophosphatidylethanolamine <=> H+ + Glycerophosphoethanolamine + octadecenoate in the cytosol. Lysophospholipase L1 (2-acylglycerophosphoethanolamine, n-C18:1) (periplasm) (EC 3.1.1.5), encoded by B586_RS01145.
- H2O + 2-Acyl-sn-glycero-3-phosphoethanolamine (n-C16:0) <=> H+ + Palmitate + Glycerophosphoethanolamine in the cytosol. Lysophospholipase L2 (2-acylglycerophosphoethanolamine, n-C16:0) (EC 3.1.1.5), encoded by B586_RS01145.
- H2O + 1-hexadecanoyl-sn-glycerol 3-phosphate <=> 2 H+ + Glycerol-3-phosphate + Palmitate in the cytosol. Lysophospholipase L1 (2-acylglycerophosphotidate, n-C16:0) (periplasm) (EC 3.1.1.5), encoded by B586_RS01145.
- H2O + 2-dodecanoyl-sn-glycerol 3-phosphate <=> 2 H+ + Glycerol-3-phosphate + ddca in the cytosol. Lysophospholipase L2 (2-acylglycerophosphotidate, n-C12:0) (EC 3.1.1.5), encoded by B586_RS01145.
- H2O + 1-dodecanoyl-sn-glycerol 3-phosphate <=> H+ + Glycerol-3-phosphate + ddca in the cytosol. Lysophospholipase L1 (2-acylglycerophosphotidate, n-C12:0) (periplasm) (EC 3.1.1.5), encoded by B586_RS01145.
- H2O + 2-octadec-11-enoyl-sn-glycerol 3-phosphate <=> 2 H+ + Glycerol-3-phosphate + octadecenoate in the cytosol. Lysophospholipase L2 (2-acylglycerophosphotidate, n-C18:1) (EC 3.1.1.5), encoded by B586_RS01145.
- H2O + 1-octadec-11-enoyl-sn-glycerol 3-phosphate <=> 2 H+ + Glycerol-3-phosphate + octadecenoate in the cytosol. Lysophospholipase L1 (2-acylglycerophosphotidate, n-C18:1) (periplasm) (EC 3.1.1.5), encoded by B586_RS01145.
- NADP + Glycerol-3-phosphate <=> NADPH + H+ + Glycerone-phosphate in the cytosol. sn-Glycerol-3-phosphate:NADP+ 2-oxidoreductase (EC 1.1.1.94), encoded by B586_RS03185 and B586_RS06730.
- NAD + Glycerol-3-phosphate <=> NADH + H+ + Glycerone-phosphate in the cytosol. sn-Glycerol-3-phosphate:NAD+ 2-oxidoreductase (EC 1.1.1.8, 1.1.1.94), encoded by B586_RS03185 and B586_RS06730.
- H+ + Glycerol-3-phosphate + Octadecanoyl-ACP => ACP + 1-octadecanoyl-sn-glycerol 3-phosphate in the cytosol. glycerol-3-phosphate acyltransferase (C18:0) (EC 2.3.1.15), encoded by B586_RS13575.
- H2O + 1-octadecanoyl-sn-glycerol 3-phosphate <=> H+ + Glycerol-3-phosphate + ocdca in the cytosol. Lysophospholipase L1 (2-acylglycerophosphotidate, n-C18:0) (periplasm) (EC 3.1.1.5), encoded by B586_RS01145.
- Glycerol-3-phosphate + CDP-1,2-dihexadecanoylglycerol <=> CMP + Phosphatidylglycerophosphate dihexadecanoyl in the cytosol. Phosphatidylglycerol synthase (n-C16:0) (EC 2.7.8.5), encoded by B586_RS10490 and B586_RS08320 and B586_RS07580.
- Glycerol-3-phosphate + CDP-1,2-dioctadec-11-enoylglycerol <=> CMP + Phosphatidylglycerophosphate dioctadec-11-enoyl in the cytosol. Phosphatidylglycerol synthase (n-C18:1) (EC 2.7.8.5), encoded by B586_RS10490 and B586_RS08320 and B586_RS07580.
- H2O + 2-octadecanoyl-sn-glycerol 3-phosphate <=> 2 H+ + Glycerol-3-phosphate + ocdca in the cytosol. Lysophospholipase L2 (2-acylglycerophosphotidate, n-C18:0) (EC 3.1.1.5), encoded by B586_RS01145.
- H2O + 2-hexadec-9-enoyl-sn-glycerol 3-phosphate <=> 2 H+ + Glycerol-3-phosphate + hexadecenoate in the cytosol. Lysophospholipase L2 (2-acylglycerophosphotidate, n-C16:1) (EC 3.1.1.5), encoded by B586_RS01145.
- Glycerol-3-phosphate + Dodecanoyl-ACP => ACP + 1-dodecanoyl-sn-glycerol 3-phosphate in the cytosol. glycerol-3-phosphate acyltransferase (C12:0) (EC 2.3.1.15), encoded by B586_RS13575.
- H+ + Dodecanoyl-ACP + 1-dodecanoyl-sn-glycerol 3-phosphate => ACP + 1,2-didodecanoyl-sn-glycerol 3-phosphate in the cytosol. 1-tetradecanoyl-sn-glycerol 3-phosphate O-acyltransferase (n-C12:0) (EC 2.3.1.51), encoded by B586_RS19255 and B586_RS19265 and B586_RS19260 and B586_RS12055 and B586_RS13580.
- CTP + 1,2-didodecanoyl-sn-glycerol 3-phosphate <=> PPi + H+ + CDP-1,2-didodecanoylglycerol in the cytosol. CDP-diacylglycerol synthetase (n-C12:0) (EC 2.7.7.41), encoded by B586_RS07145.
- L-Serine + CDP-1,2-didodecanoylglycerol => CMP + 2 H+ + phosphatidylserine didodecanoyl in the cytosol. Phosphatidylserine syntase (n-C12:0) (EC 2.7.8.8), encoded by B586_RS02420.
- 2 H+ + phosphatidylserine didodecanoyl <=> CO2 + phosphatidylethanolamine didodecanoyl in the cytosol. Phosphatidylserine decarboxylase (n-C12:0) (EC 4.1.1.65), encoded by B586_RS02425.
- H2O + CDP-1,2-didodecanoylglycerol => CMP + H+ + 1,2-didodecanoyl-sn-glycerol 3-phosphate in the cytosol. CDP-Diacylglycerol pyrophostatase (n-C12:0) (EC 3.6.1.26), encoded by B586_RS11180.
- Glycerol-3-phosphate + CDP-1,2-didodecanoylglycerol <=> CMP + Phosphatidylglycerophosphate didodecanoyl in the cytosol. Phosphatidylglycerol synthase (n-C12:0) (EC 2.7.8.5), encoded by B586_RS10490 and B586_RS08320 and B586_RS07580.
- Glycerol-3-phosphate + CDP-1,2-dioctadecanoylglycerol <=> CMP + Phosphatidylglycerophosphate dioctadecanoyl in the cytosol. Phosphatidylglycerol synthase (n-C18:0) (EC 2.7.8.5), encoded by B586_RS10490 and B586_RS08320 and B586_RS07580.
- H2O + Phosphatidylglycerophosphate dioctadecanoyl => Phosphate + H+ + Phosphatidylglycerol dioctadecanoyl in the cytosol. phosphatidylglycerol phosphate phosphatase (n-C18:0) (EC 3.1.3.27), no gene assigned.
- H2O + 2-hexadecanoyl-sn-glycerol 3-phosphate <=> 2 H+ + Glycerol-3-phosphate + Palmitate in the cytosol. Lysophospholipase L2 (2-acylglycerophosphotidate, n-C16:0) (EC 3.1.1.5), encoded by B586_RS01145.
- Glycerol-3-phosphate + Myristoyl-ACP => ACP + 1-tetradecanoyl-sn-glycerol 3-phosphate in the cytosol. glycerol-3-phosphate acyltransferase (C14:0) (EC 2.3.1.15), encoded by B586_RS13575.
- H+ + Myristoyl-ACP + 1-tetradecanoyl-sn-glycerol 3-phosphate => ACP + 1,2-ditetradecanoyl-sn-glycerol 3-phosphate in the cytosol. 1-tetradecanoyl-sn-glycerol 3-phosphate O-acyltransferase (n-C14:0) (EC 2.3.1.51), encoded by B586_RS19255 and B586_RS19265 and B586_RS12055 and B586_RS19260 and B586_RS13580.
- CTP + 1,2-ditetradecanoyl-sn-glycerol 3-phosphate <=> PPi + H+ + CDP-1,2-ditetradecanoylglycerol in the cytosol. CDP-diacylglycerol synthetase (n-C14:0) (EC 2.7.7.41), encoded by B586_RS07145.
- L-Serine + CDP-1,2-ditetradecanoylglycerol => CMP + 2 H+ + phosphatidylserine ditetradecanoyl in the cytosol. Phosphatidylserine syntase (n-C14:0) (EC 2.7.8.8), encoded by B586_RS02420.
- 2 H+ + phosphatidylserine ditetradecanoyl <=> CO2 + phosphatidylethanolamine ditetradecanoyl in the cytosol. Phosphatidylserine decarboxylase (n-C14:0) (EC 4.1.1.65), encoded by B586_RS02425.
- H2O + CDP-1,2-ditetradecanoylglycerol => CMP + H+ + 1,2-ditetradecanoyl-sn-glycerol 3-phosphate in the cytosol. CDP-Diacylglycerol pyrophostatase (n-C14:0) (EC 3.6.1.26), encoded by B586_RS11180.
- Glycerol-3-phosphate + CDP-1,2-ditetradecanoylglycerol <=> CMP + Phosphatidylglycerophosphate ditetradecanoyl in the cytosol. Phosphatidylglycerol synthase (n-C14:0) (EC 2.7.8.5), encoded by B586_RS10490 and B586_RS08320 and B586_RS07580.
- H2O + 1-tetradecanoyl-sn-glycerol 3-phosphate <=> H+ + Glycerol-3-phosphate + Myristic acid in the cytosol. Lysophospholipase L1 (2-acylglycerophosphotidate, n-C14:0) (periplasm) (EC 3.1.1.5), encoded by B586_RS01145.
- 2 H+ + Glycerol-3-phosphate + Octadecenoyl-ACP => ACP + 1-octadec-11-enoyl-sn-glycerol 3-phosphate in the cytosol. glycerol-3-phosphate acyltransferase (C18:1) (EC 2.3.1.15), encoded by B586_RS13575.
- H+ + Octadecenoyl-ACP + 1-octadec-11-enoyl-sn-glycerol 3-phosphate => ACP + 1,2-dioctadec-11-enoyl-sn-glycerol 3-phosphate in the cytosol. 1-octadec-7-enoyl-sn-glycerol 3-phosphate O-acyltransferase (n-C18:1) (EC 2.3.1.51), encoded by B586_RS19255 and B586_RS19265 and B586_RS19260 and B586_RS12055 and B586_RS13580.
- CTP + 1,2-dioctadec-11-enoyl-sn-glycerol 3-phosphate <=> PPi + H+ + CDP-1,2-dioctadec-11-enoylglycerol in the cytosol. CDP-diacylglycerol synthetase (n-C18:1) (EC 2.7.7.41), encoded by B586_RS07145.
- H2O + CDP-1,2-dioctadec-11-enoylglycerol => CMP + H+ + 1,2-dioctadec-11-enoyl-sn-glycerol 3-phosphate in the cytosol. CDP-Diacylglycerol pyrophostatase (n-C18:1) (EC 3.6.1.26), encoded by B586_RS11180.
- L-Serine + CDP-1,2-dioctadec-11-enoylglycerol => CMP + 2 H+ + phosphatidylserine dioctadec-11-enoyl in the cytosol. Phosphatidylserine syntase (n-C18:1) (EC 2.7.8.8), encoded by B586_RS02420.
- 2 H+ + phosphatidylserine dioctadec-11-enoyl <=> CO2 + phosphatidylethanolamine dioctadec-11-enoyl in the cytosol. Phosphatidylserine decarboxylase (n-C18:1) (EC 4.1.1.65), encoded by B586_RS02425.
- Glycerol-3-phosphate + CDP-1,2-ditetradec-7-enoylglycerol <=> CMP + Phosphatidylglycerophosphate ditetradec-7-enoyl in the cytosol. Phosphatidylglycerol synthase (n-C14:1) (EC 2.7.8.5), encoded by B586_RS10490 and B586_RS08320 and B586_RS07580.
- H2O + 2-tetradecanoyl-sn-glycerol 3-phosphate <=> 2 H+ + Glycerol-3-phosphate + Myristic acid in the cytosol. Lysophospholipase L2 (2-acylglycerophosphotidate, n-C14:0) (EC 3.1.1.5), encoded by B586_RS01145.
- 2 H+ + Glycerol-3-phosphate + Tetradecenoyl-ACP => ACP + 1-tetradec-7-enoyl-sn-glycerol 3-phosphate in the cytosol. glycerol-3-phosphate acyltransferase (C14:1) (EC 2.3.1.15), encoded by B586_RS13575.
- H2O + 1-tetradec-7-enoyl-sn-glycerol 3-phosphate => 2 H+ + Glycerol-3-phosphate + tetradecenoate in the cytosol. Lysophospholipase L1 (2-acylglycerophosphotidate, n-C14:1) (periplasm) (EC 3.1.1.5), encoded by B586_RS01145.
- 2 H+ + Glycerol-3-phosphate + Hexadecenoyl-ACP => ACP + 1-hexadec-9-enoyl-sn-glycerol 3-phosphate in the cytosol. glycerol-3-phosphate acyltransferase (C16:1) (EC 2.3.1.15), encoded by B586_RS13575.
- H+ + Hexadecenoyl-ACP + 1-hexadec-9-enoyl-sn-glycerol 3-phosphate => ACP + 1,2-dihexadec-9-enoyl-sn-glycerol 3-phosphate in the cytosol. 1-hexadec-7-enoyl-sn-glycerol 3-phosphate O-acyltransferase (n-C16:1) (EC 2.3.1.51), encoded by B586_RS19255 and B586_RS19265 and B586_RS19260 and B586_RS12055 and B586_RS13580.
- CTP + 1,2-dihexadec-9-enoyl-sn-glycerol 3-phosphate <=> PPi + H+ + CDP-1,2-dihexadec-9-enoylglycerol in the cytosol. CDP-diacylglycerol synthetase (n-C16:1) (EC 2.7.7.41), encoded by B586_RS07145.
- L-Serine + CDP-1,2-dihexadec-9-enoylglycerol => CMP + 2 H+ + phosphatidylserine dihexadec-9-enoyl in the cytosol. Phosphatidylserine syntase (n-C16:1) (EC 2.7.8.8), encoded by B586_RS02420.
- 2 H+ + phosphatidylserine dihexadec-9-enoyl <=> CO2 + phosphatidylethanolamine dihexadec-9enoyl in the cytosol. Phosphatidylserine decarboxylase (n-C16:1) (EC 4.1.1.65), encoded by B586_RS02425.
- H2O + CDP-1,2-dihexadec-9-enoylglycerol => CMP + H+ + 1,2-dihexadec-9-enoyl-sn-glycerol 3-phosphate in the cytosol. CDP-Diacylglycerol pyrophostatase (n-C16:1) (EC 3.6.1.26), encoded by B586_RS11180.
- Glycerol-3-phosphate + CDP-1,2-dihexadec-9-enoylglycerol <=> CMP + Phosphatidylglycerophosphate dihexadec-9-enoyl in the cytosol. Phosphatidylglycerol synthase (n-C16:1) (EC 2.7.8.5), encoded by B586_RS10490 and B586_RS08320 and B586_RS07580.
- H2O + 1-hexadec-9-enoyl-sn-glycerol 3-phosphate <=> 2 H+ + Glycerol-3-phosphate + hexadecenoate in the cytosol. Lysophospholipase L1 (2-acylglycerophosphotidate, n-C16:1) (periplasm) (EC 3.1.1.5), encoded by B586_RS01145.
- 2 H+ + Glycerol-3-phosphate + Palmitoyl-ACP => ACP + 1-hexadecanoyl-sn-glycerol 3-phosphate in the cytosol. glycerol-3-phosphate acyltransferase (C16:0) (EC 2.3.1.15), encoded by B586_RS13575.
- H+ + Palmitoyl-ACP + 1-hexadecanoyl-sn-glycerol 3-phosphate => ACP + 1,2-dihexadecanoyl-sn-glycerol 3-phosphate in the cytosol. 1-hexadecanoyl-sn-glycerol 3-phosphate O-acyltransferase (n-C16:0) (EC 2.3.1.51), encoded by B586_RS19255 and B586_RS19265 and B586_RS19260 and B586_RS12055 and B586_RS13580.
- CTP + 1,2-dihexadecanoyl-sn-glycerol 3-phosphate <=> PPi + H+ + CDP-1,2-dihexadecanoylglycerol in the cytosol. CDP-diacylglycerol synthetase (n-C16:0) (EC 2.7.7.41), encoded by B586_RS07145.
- H2O + CDP-1,2-dihexadecanoylglycerol => CMP + H+ + 1,2-dihexadecanoyl-sn-glycerol 3-phosphate in the cytosol. CDP-Diacylglycerol pyrophostatase (n-C16:0) (EC 3.6.1.26), encoded by B586_RS11180.
- L-Serine + CDP-1,2-dihexadecanoylglycerol => CMP + 2 H+ + phosphatidylserine dihexadecanoyl in the cytosol. Phosphatidylserine syntase (n-C16:0) (EC 2.7.8.8), encoded by B586_RS02420.
- 2 H+ + phosphatidylserine dihexadecanoyl <=> CO2 + phosphatidylethanolamine dihexadecanoyl in the cytosol. Phosphatidylserine decarboxylase (n-C16:0) (EC 4.1.1.65), encoded by B586_RS02425.
- CTP + Glycerol-3-phosphate => PPi + CDPglycerol in the cytosol. CTP:sn-glycerol-3-phosphate cytidylyltransferase (EC 2.7.7.39), no gene assigned.
- H2O + 1-Acyl-sn-glycero-3-phosphoglycerol hexadec-9-enoyl <=> H+ + Glycerophosphoglycerol + hexadecenoate in the cytosol. Lysophospholipase L1 (2-acylglycerophosphoglycerol, n-C16:1) (periplasm) (EC 3.1.1.5), encoded by B586_RS01145.
- H2O + Glycerophosphoglycerol => H+ + Glycerol-3-phosphate + Glycerol in the cytosol. Glycerophosphodiester phosphodiesterase (Glycerophosphoglycerol) (EC 3.1.4.46), encoded by B586_RS18850 and B586_RS17855 and B586_RS01470 and B586_RS19330.
- H2O + 2-Acyl-sn-glycero-3-phosphoglycerol dodecanoyl <=> H+ + ddca + Glycerophosphoglycerol in the cytosol. Lysophospholipase L2 (2-acylglycerophosphoglycerol, n-C12:0) (EC 3.1.1.5), encoded by B586_RS01145.
- H2O + 1-Acyl-sn-glycero-3-phosphoethanolamine dodecanoyl <=> H+ + Glycerophosphoethanolamine + ddca in the cytosol. Lysophospholipase L1 (2-acylglycerophosphoethanolamine, n-C12:0) (periplasm) (EC 3.1.1.5), encoded by B586_RS01145.
- H2O + 2-Acyl-sn-glycero-3-phosphoethanolamine octadec-11-enoyl <=> H+ + Glycerophosphoethanolamine + octadecenoate in the cytosol. Lysophospholipase L2 (2-acylglycerophosphoethanolamine, n-C18:1) (EC 3.1.1.5), encoded by B586_RS01145.
- H2O + 2-Acyl-sn-glycero-3-phosphoethanolamine tetradecanoyl <=> H+ + Glycerophosphoethanolamine + Myristic acid in the cytosol. Lysophospholipase L2 (2-acylglycerophosphoethanolamine, n-C14:0) (EC 3.1.1.5), encoded by B586_RS01145.
- H2O + 2-Acyl-sn-glycero-3-phosphoethanolamine (n-C18:0) <=> H+ + Glycerophosphoethanolamine + ocdca in the cytosol. Lysophospholipase L2 (2-acylglycerophosphoethanolamine, n-C18:0) (EC 3.1.1.5), encoded by B586_RS01145.
- H2O + 1-Acyl-sn-glycero-3-phosphoethanolamine tetradecanoyl <=> H+ + Glycerophosphoethanolamine + Myristic acid in the cytosol. Lysophospholipase L1 (2-acylglycerophosphoethanolamine, n-C14:0) (periplasm) (EC 3.1.1.5), encoded by B586_RS01145.
- H2O + Glycerophosphoethanolamine => H+ + Glycerol-3-phosphate + Aminoethanol in the cytosol. sn-Glycero-3-phosphoethanolamine glycerophosphohydrolase (EC 3.1.4.2, 3.1.4.46), encoded by B586_RS18850 and B586_RS19330 and B586_RS01470 and B586_RS17855.
- Aminoethanol => NH3 + Acetaldehyde in the cytosol. ethanolamine ammonia-lyase (acetaldehyde-forming) (EC 4.3.1.7), encoded by B586_RS02100 or B586_RS02095.
- H2O + 1-Acyl-sn-glycero-3-phosphoethanolamine hexadecanoyl <=> H+ + Palmitate + Glycerophosphoethanolamine in the cytosol. Lysophospholipase L1 (2-acylglycerophosphoethanolamine, n-C16:0) (periplasm) (EC 3.1.1.5), encoded by B586_RS01145.
- H2O + 1-Acyl-sn-glycero-3-phosphoglycerol hexadecanoyl <=> H+ + Palmitate + Glycerophosphoglycerol in the cytosol. Lysophospholipase L1 (2-acylglycerophosphoglycerol, n-C16:0) (periplasm) (EC 3.1.1.5), encoded by B586_RS01145.
- H2O + 2-Acyl-sn-glycero-3-phosphoglycerol hexadecanoyl <=> H+ + Palmitate + Glycerophosphoglycerol in the cytosol. Lysophospholipase L2 (2-acylglycerophosphoglycerol, n-C16:0) (EC 3.1.1.5), encoded by B586_RS01145.
- H2O + 1-Acyl-sn-glycero-3-phosphoglycerol octadecanoyl <=> H+ + ocdca + Glycerophosphoglycerol in the cytosol. Lysophospholipase L1 (2-acylglycerophosphoglycerol, n-C18:0) (periplasm) (EC 3.1.1.5), encoded by B586_RS01145.
- H2O + 2-Acyl-sn-glycero-3-phosphoglycerol octadecanoyl <=> H+ + ocdca + Glycerophosphoglycerol in the cytosol. Lysophospholipase L2 (2-acylglycerophosphoglycerol, n-C18:0) (EC 3.1.1.5), encoded by B586_RS01145.
- H2O + 1-Acyl-sn-glycero-3-phosphoglycerol tetradec-7-enoyl <=> H+ + Glycerophosphoglycerol + tetradecenoate in the cytosol. Lysophospholipase L1 (2-acylglycerophosphoglycerol, n-C14:1) (periplasm) (EC 3.1.1.5), encoded by B586_RS01145.
- H2O + 2-Acyl-sn-glycero-3-phosphoglycerol tetradecanoyl <=> H+ + Glycerophosphoglycerol + Myristic acid in the cytosol. Lysophospholipase L2 (2-acylglycerophosphoglycerol, n-C14:0) (EC 3.1.1.5), encoded by B586_RS01145.
- H2O + 2-Acyl-sn-glycero-3-phosphoglycerol octadec-11-enoyl <=> H+ + Glycerophosphoglycerol + octadecenoate in the cytosol. Lysophospholipase L2 (2-acylglycerophosphoglycerol, n-C18:1) (EC 3.1.1.5), encoded by B586_RS01145.
- H2O + 1-Acyl-sn-glycero-3-phosphoglycerol dodecanoyl <=> H+ + ddca + Glycerophosphoglycerol in the cytosol. Lysophospholipase L1 (2-acylglycerophosphoglycerol, n-C12:0) (periplasm) (EC 3.1.1.5), encoded by B586_RS01145.
- H2O + 1-Acyl-sn-glycero-3-phosphoglycerol tetradecanoyl <=> H+ + Glycerophosphoglycerol + Myristic acid in the cytosol. Lysophospholipase L1 (2-acylglycerophosphoglycerol, n-C14:0) (periplasm) (EC 3.1.1.5), encoded by B586_RS01145.
- H2O + 1-Acyl-sn-glycero-3-phosphoglycerol octadec-11-enoyl <=> H+ + Glycerophosphoglycerol + octadecenoate in the cytosol. Lysophospholipase L1 (2-acylglycerophosphoglycerol, n-C18:1) (periplasm) (EC 3.1.1.5), encoded by B586_RS01145.
- H2O + 2-Acyl-sn-glycero-3-phosphoglycerol hexadec-9-enoyl <=> H+ + Glycerophosphoglycerol + hexadecenoate in the cytosol. Lysophospholipase L2 (2-acylglycerophosphoglycerol, n-C16:1) (EC 3.1.1.5), encoded by B586_RS01145.
- H2O + 2-Acyl-sn-glycero-3-phosphoethanolamine hexadec-9-enoyl <=> H+ + Glycerophosphoethanolamine + hexadecenoate in the cytosol. Lysophospholipase L2 (2-acylglycerophosphoethanolamine, n-C16:1) (EC 3.1.1.5), encoded by B586_RS01145.
- H2O + 1-Acyl-sn-glycero-3-phosphoethanolamine tetradec-7-enoyl <=> H+ + Glycerophosphoethanolamine + tetradecenoate in the cytosol. Lysophospholipase L1 (2-acylglycerophosphoethanolamine, n-C14:1) (periplasm) (EC 3.1.1.5), encoded by B586_RS01145.
- H+ + Tetradecenoyl-ACP + 1-tetradec-7-enoyl-sn-glycerol 3-phosphate => ACP + 1,2-ditetradec-7-enoyl-sn-glycerol 3-phosphate in the cytosol. 1-tetradec-7-enoyl-sn-glycerol 3-phosphate O-acyltransferase (n-C14:1) (EC 2.3.1.51), encoded by B586_RS19255 and B586_RS19265 and B586_RS19260 and B586_RS12055 and B586_RS13580.
- CTP + 1,2-ditetradec-7-enoyl-sn-glycerol 3-phosphate <=> PPi + H+ + CDP-1,2-ditetradec-7-enoylglycerol in the cytosol. CDP-diacylglycerol synthetase (n-C14:1) (EC 2.7.7.41), encoded by B586_RS07145.
- H2O + CDP-1,2-ditetradec-7-enoylglycerol => CMP + H+ + 1,2-ditetradec-7-enoyl-sn-glycerol 3-phosphate in the cytosol. CDP-Diacylglycerol pyrophostatase (n-C14:1) (EC 3.6.1.26), encoded by B586_RS11180.
- L-Serine + CDP-1,2-ditetradec-7-enoylglycerol => CMP + 2 H+ + phosphatidylserine ditetradec-7-enoyl in the cytosol. Phosphatidylserine syntase (n-C14:1) (EC 2.7.8.8), encoded by B586_RS02420.
- 2 H+ + phosphatidylserine ditetradec-7-enoyl <=> CO2 + phosphatidylethanolamine ditetradec-7-enoyl in the cytosol. Phosphatidylserine decarboxylase (n-C14:1) (EC 4.1.1.65), encoded by B586_RS02425.
- 2 H+ + Octadecanoyl-ACP + 1-octadecanoyl-sn-glycerol 3-phosphate => ACP + 1,2-dioctadecanoyl-sn-glycerol 3-phosphate in the cytosol. 1-octadecanoyl-sn-glycerol 3-phosphate O-acyltransferase (n-C18:0) (EC 2.3.1.51), encoded by B586_RS19255 and B586_RS19265 and B586_RS19260 and B586_RS12055 and B586_RS13580.
- CTP + 1,2-dioctadecanoyl-sn-glycerol 3-phosphate <=> PPi + H+ + CDP-1,2-dioctadecanoylglycerol in the cytosol. CDP-diacylglycerol synthetase (n-C18:0) (EC 2.7.7.41), encoded by B586_RS07145.
- L-Serine + CDP-1,2-dioctadecanoylglycerol => CMP + 2 H+ + phosphatidylserine dioctadecanoyl in the cytosol. Phosphatidylserine syntase (n-C18:0) (EC 2.7.8.8), encoded by B586_RS02420.
- 2 H+ + phosphatidylserine dioctadecanoyl <=> CO2 + phosphatidylethanolamine dioctadecanoyl in the cytosol. Phosphatidylserine decarboxylase (n-C18:0) (EC 4.1.1.65), encoded by B586_RS02425.
- H2O + CDP-1,2-dioctadecanoylglycerol => CMP + H+ + 1,2-dioctadecanoyl-sn-glycerol 3-phosphate in the cytosol. CDP-Diacylglycerol pyrophostatase (n-C18:0) (EC 3.6.1.26), encoded by B586_RS11180.
- ADP + 1,2-dioctadecanoyl-sn-glycerol 3-phosphate => ATP + 1,2-Diacyl-sn-glycerol dioctadecanoyl in the cytosol. diacylglycerol kinase (n-C18:0) (EC 2.7.1.107), no gene assigned.
- H2O + Glycerophosphocholine => H+ + Glycerol-3-phosphate + Choline in the cytosol. sn-Glycero-3-phosphocholine glycerophosphohydrolase (EC 3.1.4.2, 3.1.4.46), encoded by B586_RS18850 and B586_RS19330 and B586_RS01470 and B586_RS17855.
- H2O + 2-Acyl-sn-glycero-3-phosphoglycerol tetradec-7-enoyl => H+ + Glycerophosphoglycerol + tetradecenoate in the cytosol. Lysophospholipase L2 (2-acylglycerophosphoglycerol, n-C14:1) (EC 3.1.1.5), encoded by B586_RS01145.
- H2O + 2-Acyl-sn-glycero-3-phosphoethanolamine tetradec-7-enoyl => H+ + Glycerophosphoethanolamine + tetradecenoate in the cytosol. Lysophospholipase L2 (2-acylglycerophosphoethanolamine, n-C14:1) (EC 3.1.1.5), encoded by B586_RS01145.
- H2O + H+ + L-2-Lysophosphatidylethanolamine => Glycerophosphoethanolamine + ocdca in the cytosol. Lysophospholipase L1 (2-acylglycerophosphoethanolamine, n-C18:0) (periplasm) (EC 3.1.1.5), encoded by B586_RS01145.
- H2O + 2-tetradec-7-enoyl-sn-glycerol 3-phosphate => 2 H+ + Glycerol-3-phosphate + tetradecenoate in the cytosol. Lysophospholipase L2 (2-acylglycerophosphotidate, n-C14:1) (EC 3.1.1.5), encoded by B586_RS01145.